iCHO1766 (KontoravdiLab/Bilevel-strain-design), a genome-scale metabolic model of an organism or community that the file does not name: subsystems with one or two reactions

CYP METABOLISM
- H2O + naphthalene epoxide → 1,2-Dihydronaphthalene-1,2-diol in the cytosol. Epoxide hydrolase, encoded by 100758590.
- NADP(-3) + 1,2-Dihydronaphthalene-1,2-diol → Naphthalene-1,2-diol + NADPH(-4) in the cytosol. Dihydrodiol dehydrogenase (EC 1.1.1.50, 1.3.1.20), encoded by 100753544.

FATTY ACID METABOLISM
- Acetyl-CoA + ATP(4-) + Bicarbonate → H+ + Malonyl-CoA + ADP(3-) + phosphate in the cytosol. acetyl-CoA carboxylase (EC 6.4.1.2), encoded by (100762904) or (100753124) or (100689225) or (100762904 and 100753124) or (100753124 and 100689225).
- Octanoyl-CoA (n-C8:0CoA) + H2O → H+ + octanoate (n-C8:0) + CoA in the peroxisome. peroxisomal acyl-CoA thioesterase (C8:0), encoded by (100761464) or (100755154) or (100773433) or (100773723).

METHIONINE METABOLISM
- O2 + H2O + 2,3-diketo-5-methylthio-1-phosphopentane → 2 H+ + phosphate + Formate + 3-(methylthio)propionate + carbon monoxide in the cytosol. 2,3-diketo-5-methylthio-1-phosphopentane degradation reaction 2, encoded by 100765075.
- O2 + H2O + L-methionine → Ammonium + Hydrogen peroxide + 2-keto-4-methylthiobutyrate in the cytosol. L-Methionine oxidase (EC 1.4.3.2), encoded by (100753207) or (100773063).

VITAMIN D
- O2 + H+ + NADPH(-4) + Calciol; (+)-Vitamin D3 → NADP(-3) + H2O + Calcidiol; 25-Hydroxyvitamin D3 in the cytosol. Vitamin D3 25-hydroxylase (EC 1.14.13.159), encoded by 100772751.

AMINO ACID DERIVATIVE
- H2O + Dimethylarginine ⇌ H+ + L-citrulline + Dimethylamine in the cytosol. Dimethylarginine Dimethylaminohydrolase, encoded by (100761676) or (100767722).

ASCORBATE AND ALDARATE METABOLISM
- O2 + L-gulono-1,4-lactone → H+ + L-ascorbate + Hydrogen peroxide in the endoplasmic reticulum. gulonolactone oxidase, endoplasmic reticulum (EC 1.1.3.8), encoded by 100760306.

GLYCEROLIPID METABOLISM
- NADP(-3) + Glycerol ⇌ H+ + NADPH(-4) + D-Glyceraldehyde in the cytosol. glycerol reductase, encoded by (100757262) or (100689318).

SALVAGE PATHWAY
- Uracil + 5-Phospho-alpha-D-ribose 1-diphosphate → Diphosphate(3-) + UMP(2-) in the cytosol. uracil phosphoribosyltransferase, encoded by 100764380.

PENTOSE AND GLUCURONATE INTERCONVERSIONS
- NADP(-3) + xylitol → H+ + NADPH(-4) + aldehydo-D-xylose in the cytosol. xylitol reductase, encoded by (100751272) or (100689318).
- NADP(-3) + aldehydo-D-xylose → H+ + NADPH(-4) + D-Xylonolactone in the cytosol. D-xylose:NADP+ 1-oxidoreductase (EC 1.1.1.179), encoded by 100753544.

SPERMINE DEGRADATION
- O2 + H2O + spermine(4+) → Hydrogen peroxide + Spermidine + beta-Aminopropion aldehyde in the cytosol. Spermine oxidase, encoded by 100763379.

PYRIMIDINE BIOSYNTHESIS
- Uridine + GTP → H+ + GDP + UMP(2-) in the cytosol. uridine kinase (GTP:Uridine) (EC 2.7.1.48), encoded by (100754740) or (100760992).

STILBENE, COUMARINE AND LIGNIN SYNTHESIS
- H2O + cis-beta-D-Glucosyl-2-hydroxycinnamate → H+ + D-glucose + cis-2-coumarate in the cytosol. beta-D-Glucosyl-2-coumarinate glucohydrolase (EC 3.2.1.21), no gene assigned.
- O2 + 2 trans-4-coumarate → 2 trans-caffeate in the cytosol. 4-Coumarate:oxygen oxidoreductase, no gene assigned.

NUCLEOTIDE SUGAR METABOLISM
- H+ + UDP-alpha-D-glucuronate(3-) → UDP-alpha-D-xylose(2-) + CO2 in the Golgi apparatus. UDP-D-glucuronate decarboxylase, Golgi apparatus (EC 4.1.1.35), encoded by 100763471.

LIPOATE METABOLISM
- H2O + lipoyllysine ⇌ Lipoate + L-lysinium(1+) in the cytosol. RE2459, no gene assigned.
- H+ + ATP(4-) + Lipoate → Diphosphate(3-) + lipoyl-AMP(1-) in the cytosol. RE1944 (EC 2.7.7.63, 6.3.1.20), no gene assigned.

BIOMASS
- 0.22206 L-proline + 24.7485 H2O + 29.9348 ATP(4-) + 0.105583 L-methionine + 0.47669 Glycine + 0.186721 L-phenylalanine + 0.303246 L-glutamate(1-) + 0.449091 L-alanine + 0.208892 L-asparagine + 0.0830836 L-cysteine + 0.353207 L-glutamine + 0.323 L-serine + 0.255371 L-threonine + 0.246927 L-argininium(1+) + 0.257573 L-aspartate(1-) + 0.0962165 L-histidine + 0.427292 L-leucine + 0.220172 L-isoleucine + 0.387642 L-lysinium(1+) + 0.0498637 phosphatidylethanolamine + 0.0164575 phosphatidylserine + 0.322626 L-valine + 0.025173 L-tryptophan + 0.131253 L-tyrosine + 0.0869709 cholesterol + 0.0559823 cholesterol ester + 0.102935 GTP + 0.085376 UTP + 0.0973551 CTP + 0.0181769 1-phosphatidyl-1D-myo-inositol(1-) + 0.00171944 phosphatidate(2-) + 0.0357782 dTTP + 0.0213701 sphingomyelin betaine + 0.130186 Phosphatidylcholine + 0.0108368 triglyceride + 0.0357782 dATP + 0.0251727 dGTP + 0.0251727 dCTP + 0.0256859 glycogen, structure 2 (glycogenin-1,6-{7[1,4-Glc], 4[1,4-Glc]}) + 0.0014738 phosphatidylglycerol(1-) + 0.00663211 cardiolipin → 29.8303 H+ + 29.8303 ADP(3-) + 29.8303 phosphate + 0.512103 Diphosphate(3-) in the cytosol. biomass function, no gene assigned.
- 0.280725 L-proline + 23.406 H2O + 29.872 ATP(4-) + 0.133476 L-methionine + 0.602624 Glycine + 0.236049 L-phenylalanine + 0.383359 L-glutamate(1-) + 0.567734 L-alanine + 0.264078 L-asparagine + 0.105033 L-cysteine + 0.446519 L-glutamine + 0.408331 L-serine + 0.322836 L-threonine + 0.312162 L-argininium(1+) + 0.32562 L-aspartate(1-) + 0.121635 L-histidine + 0.540177 L-leucine + 0.278338 L-isoleucine + 0.490052 L-lysinium(1+) + 0.0199347 phosphatidylethanolamine + 0.00657945 phosphatidylserine + 0.407859 L-valine + 0.0318233 L-tryptophan + 0.165929 L-tyrosine + 0.0347696 cholesterol + 0.0223809 cholesterol ester + 0.0410411 GTP + 0.0340401 UTP + 0.0388163 CTP + 0.00726685 1-phosphatidyl-1D-myo-inositol(1-) + 0.000687405 phosphatidate(2-) + 0.0133634 dTTP + 0.00854346 sphingomyelin betaine + 0.0520464 Phosphatidylcholine + 0.00433238 triglyceride + 0.0133634 dATP + 0.00940217 dGTP + 0.00940217 dCTP + 0.0256859 glycogen, structure 2 (glycogenin-1,6-{7[1,4-Glc], 4[1,4-Glc]}) + 0.000589204 phosphatidylglycerol(1-) + 0.00265142 cardiolipin → 29.8303 H+ + 29.8303 ADP(3-) + 29.8303 phosphate + 0.201108 Diphosphate(3-) in the cytosol. biomass for a producing cell line, no gene assigned.